One subsystem of EMBL GEMs Eggerthella lenta DSM 2243, a genome-scale metabolic model of Eggerthella lenta DSM 2243: 4 reactions and 11 genes.
The model file names no subsystems; reactions are grouped by the subsystem or pathway that their identifiers have in BiGG, VMH, KEGG or MetaCyc, so a group may be only a fragment of its pathway.

reaction | equation | compartment | EC | gene rule | PMID
Menaquinone:FAD oxidoreductase | Flavin adenine dinucleotide reduced + Menaquinone 8 -> Flavin adenine dinucleotide oxidized + Menaquinol 8 | cytosol | - | (WP_009304327.1 and WP_009304329.1 and WP_015760801.1) or (WP_009304327.1 and WP_009304329.1 and WP_015761542.1) | -
Hydrogenase (menaquinone8: 2 protons) | 2 H+ [cytosol] + H2 [cytosol] + Menaquinone 8 [cytosol] -> Menaquinol 8 [cytosol] + 2 H+ [extracellular space] | several | - | LUA64_RS06020 [WP_009304598_1] and LUA64_RS06015 [WP_009304599_1] | -
Ferredoxin NADPH linked hydrogenase | 2 H2 + Nicotinamide adenine dinucleotide phosphate + Ferredoxin (oxidized form 4:2) <-> 3 H+ + Nicotinamide adenine dinucleotide phosphate - reduced + Ferredoxin (reduced form 4:2) | cytosol | - | - | -
NAD:FAD oxidoreductase | Flavin adenine dinucleotide reduced + 2 Nicotinamide adenine dinucleotide + Ferredoxin (reduced form 4:2) <-> Flavin adenine dinucleotide oxidized + 2 Nicotinamide adenine dinucleotide - reduced + Ferredoxin (oxidized form 4:2) | cytosol | - | (WP_009304327.1 and WP_009304345.1) or (WP_009304327.1 and WP_009609074.1) or (WP_009304327.1 and WP_015760801.1) or (WP_009304327.1 and WP_015761542.1) or (WP_009304328.1 and fixA [WP_009305235_1]) or (WP_009304345.1 and WP_009304346.1) | -

Subsystem: Energy Metabolism